Cardiolipin Biosynthesis CL(14:1(9Z)/15:1(9Z)/15:1(9Z)/22:0) (PW010930)

Organism: Saccharomyces cerevisiae S288C
Source: YMDB

Proteins
Probable 1-acyl-sn-glycerol-3-phosphate acyltransferase (SLC1, YDL052C, P33333); Glycerol-3-phosphate O-acyltransferase 1 (GPT1, YBL011W, P32784); Glycerol-3-phosphate O-acyltransferase 2 (GPT2, YKR067W, P36148); Lysophospholipid acyltransferase (ALE1, YOR175C, Q08548); CDP-diacylglycerol--glycerol-3-phosphate 3-phosphatidyltransferase (PGS1, YCL004W, P25578); Phosphatidate cytidylyltransferase (CDS1, YBR029C, P38221); Cardiolipin synthase (CRD1, YDL142C, Q07560); Lipase 5 (TGL5, YOR081C, Q12043); Lipase 4 (TGL4, YKR089C, P36165); Phosphatidylglycerophosphatase GEP4, mitochondrial (GEP4, YHR100C, P38812); Taz1p (N1NWI7); Cld1p (N1P9W4); Mitochondrial distribution and morphology protein 35 (MDM35, YKL053C-A, O60200); Mitochondrial distribution and morphology protein 10 (MDM10, YAL010C, P18409); Maintenance of mitochondrial morphology protein 1 (MMM1, YLL006W, P41800); Mitochondrial distribution and morphology protein 34 (MDM34, YGL219C, P53083); Phosphatidate cytidylyltransferase, mitochondrial (TAM41, YGR046W, P53230); Protein UPS1, mitochondrial (UPS1, YLR193C, Q05776); Lysophosphatidic acid:oleoyl-CoA acyltransferase 1 (LOA1, YPR139C, Q06508); Mitochondrial distribution and morphology protein 12 (MDM12, YOL009C, Q92328)

Metabolites
Coenzyme A; Glycerol 3-phosphate; Pyrophosphate; LPA(16:0/0:0); Cytidine triphosphate; Palmityl-CoA; Dihydroxyacetone phosphate; Cytidine monophosphate; NADPH; NADP; hexadec-2-enoyl-CoA; palmitoyl-CoA; hydron; water; phosphate; PA(16:0/16:1(9Z)); CL(14:1(9Z)/15:1(9Z)/15:1(9Z)/22:0); 1-MLCL(0:0/16:0/16:0/16:0); 2-MLCL(16:0/16:0/16:0/0:0); CDP-DG(14:1(9Z)/15:1(9Z)); CDP-DG(15:1(9Z)/22:0); PA(14:1(9Z)/15:1(9Z)); PGP(16:0/16:0); PG(16:0/16:0); Glycerone phosphate

Reactions of these enzymes among the pathway's metabolites
1. PA(14:1(9Z)/15:1(9Z)) + Hydrogen Ion + Cytidine triphosphate => Pyrophosphate + CDP-DG(14:1(9Z)/15:1(9Z)); enzyme: Phosphatidate cytidylyltransferase (CDS1), Phosphatidate cytidylyltransferase, mitochondrial (TAM41)
2. CDP-DG(14:1(9Z)/15:1(9Z)) + Glycerol 3-phosphate => PGP(16:0/16:0) + Hydrogen Ion + Cytidine monophosphate; enzyme: CDP-diacylglycerol--glycerol-3-phosphate 3-phosphatidyltransferase (PGS1)
3. PGP(16:0/16:0) + water => phosphate + PG(16:0/16:0); enzyme: Phosphatidylglycerophosphatase GEP4, mitochondrial (GEP4)
4. PG(16:0/16:0) + CDP-DG(15:1(9Z)/22:0) => Cytidine monophosphate + Hydrogen Ion + CL(14:1(9Z)/15:1(9Z)/15:1(9Z)/22:0); enzyme: Cardiolipin synthase (CRD1)
5. CL(14:1(9Z)/15:1(9Z)/15:1(9Z)/22:0) => 1-MLCL(0:0/16:0/16:0/16:0); enzyme: Cld1p (N1P9W4)
6. 2-MLCL(16:0/16:0/16:0/0:0) => CL(14:1(9Z)/15:1(9Z)/15:1(9Z)/22:0); enzyme: Taz1p (N1NWI7)